Butanoate metabolism in Gardnerella pickettii 00703C2mash
Subsystem of 698959.3 (emmamglass/bacterialvaginosis_interactions), a genome-scale metabolic model of Gardnerella pickettii 00703C2mash. It holds 4 reactions and 3 genes.
The model file names no subsystems; reactions are grouped by the subsystem or pathway that their identifiers have in BiGG, VMH, KEGG or MetaCyc, so a group may be only a fragment of its pathway.
The model names genes by KEGG entries, such as asx:CDL62_16360. These are probably homologs, not this organism's own genes.

1. rxn02527, EC 1.1.1.-
   Butanal + NADH + H+ <=> n-Butanol + NAD  (cytosol)
   Genes: asx:CDL62_16360

2. ENZRXN-201-RXN, EC 1.1.1.-
   NADPH + H+ + Butanal <=> NADP + n-Butanol  (cytosol)
   Genes: asx:CDL62_16360

3. butanal dehydrogenase, EC 1.2.1.10, 1.2.1.57, 1.2.1.87
   NAD + CoA + Butanal <=> NADH + H+ + Butyryl-CoA  (cytosol)
   Genes: gvh:HMPREF9231_0240

4. 4-Hydroxybutanoate:NAD+ oxidoreductase, EC 1.1.1.61, 1.2.1.16
   4-Oxobutanoate + NADH + H+ <=> 4-Hydroxybutanoate + NAD  (cytosol)
   Genes: gvh:HMPREF9231_0570